One subsystem of RA2 (SystemsBioinformatics/pub-data), a genome-scale metabolic model of Pseudomonas putida KT2440: 29 reactions and 61 genes.

1. L-Phenylalanine:2-oxoglutarate aminotransferase, EC 2.6.1.1, 2.6.1.5, 2.6.1.9, 2.6.1.57
   2-Oxoglutarate + L-Phenylalanine <=> L-Glutamate + Phenylpyruvate  (system)
   Genes: PP_4692 or PP_3786 or PP_1972 or PP_3590 or PP_0967

2. Phenylpyruvate:oxygen oxidoreductase (hydroxylating,decarboxylating), EC 1.13.11.27
   Oxygen + Phenylpyruvate <=> CO2 + 2-Hydroxyphenylacetate  (system)
   Genes: PP_3433 or PP_2554

3. L-phenylalanine:oxygen oxidoreductase (decarboxylating), EC 1.11.1.21
   Oxygen + L-Phenylalanine => CO2 + 2-Phenylacetamide  (system)
   Genes: PP_3668

4. 2-phenylacetamide amidohydrolase, EC 3.5.1.4
   H2O + 2-Phenylacetamide <=> Ammonia + Phenylacetic acid  (system)
   Genes: PP_2932

5. Phenylacetaldehyde:NAD+ oxidoreductase, EC 1.2.1.5, 1.2.1.39
   H2O + NAD+ + Phenylacetaldehyde <=> NADH + H+ + Phenylacetic acid  (system)
   Genes: PP_2487 or PP_3463 or PP_3646 or PP_1948 or PP_0708 or PP_5372 or PP_2694 or PP_5120 or PP_5258

6. Aldehyde:NADP+ oxidoreductase, EC 1.2.1.5
   H2O + NADP+ + Phenylacetaldehyde <=> NADPH + H+ + Phenylacetic acid  (system)
   Genes: PP_5120

7. Phenylacetate:CoA ligase, EC 6.2.1.30
   ATP + CoA + Phenylacetic acid <=> Diphosphate + AMP + Phenylacetyl-CoA  (system)
   Genes: PP_3279

8. phenylacetyl-CoA:quinone oxidoreductase, EC 1.17.5.1
   H2O + Phenylacetyl-CoA + 2 Quinone => Phenylglyoxylyl-CoA + 2 Hydroquinone (C15603)  (system)
   Genes: PP_0257

9. phenylglyoxylyl-CoA hydrolase, EC 3.1.2.25
   H2O + Phenylglyoxylyl-CoA => CoA + alpha-Oxo-benzeneacetic acid  (system)
   Genes: PP_0257

10. phenylacetyl-CoA:oxygen oxidoreductase (1,2-epoxidizing), EC 1.14.13.149
   NADPH + Oxygen + H+ + Phenylacetyl-CoA <=> H2O + NADP+ + 2-(1,2-Epoxy-1,2-dihydrophenyl)acetyl-CoA  (system)
   Genes: PP_3274 or PP_1163 or PP_3278 or PP_3276 or PP_3275 or PP_0316

11. 2-(1,2-epoxy-1,2-dihydrophenyl)acetyl-CoA isomerase, EC 5.3.3.18
   2-(1,2-Epoxy-1,2-dihydrophenyl)acetyl-CoA <=> 2-Oxepin-2(3H)-ylideneacetyl-CoA  (system)
   Genes: PP_4030 or PP_3726 or PP_3283 or PP_3732

12. 2-oxepin-2(3H)-ylideneacetyl-CoA hydrolyase, EC 3.3.2.12
   H2O + 2-Oxepin-2(3H)-ylideneacetyl-CoA <=> 3-Oxo-5,6-dehydrosuberyl-CoA semialdehyde  (system)
   Genes: PP_3270

13. 3-oxo-5,6-dehydrosuberyl-CoA semialdehyde:NADP+ oxidoreductase, EC 1.2.1.91
   H2O + NADP+ + 3-Oxo-5,6-dehydrosuberyl-CoA semialdehyde <=> NADPH + H+ + 3-Oxo-5,6-dehydrosuberyl-CoA  (system)
   Genes: PP_3270

14. 2,3-didehydroadipoyl-CoA:acetyl-CoA C-didehydroadipoyltransferase (double bond migration), EC 2.3.1.223
   CoA + 3-Oxo-5,6-dehydrosuberyl-CoA <=> Acetyl-CoA + 5-Carboxy-2-pentenoyl-CoA  (system)
   Genes: PP_3754 or PP_1377 or PP_3280 or PP_2137 or PP_2051 or PP_3355 or PP_4030 or PP_3726 or PP_3283 or PP_3732

15. succinyl-CoA:acetyl-CoA C-acyltransferase;, EC 2.3.1.16, 2.3.1.174
   Acetyl-CoA + Succinyl-CoA <=> CoA + 3-Oxoadipyl-CoA  (system)
   Genes: PP_3754 or PP_1377 or PP_3280 or PP_2137 or PP_2051 or PP_0582 or PP_3355

16. (S)-3-hydroxyacyl-CoA:NAD+ oxidoreductase, EC 1.1.1.35, 1.1.1.157
   NAD+ + (3S)-3-Hydroxyadipyl-CoA <=> NADH + H+ + 3-Oxoadipyl-CoA  (system)
   Genes: PP_3282 or PP_3755 or PP_2136

17. 3-hydroxy-3-(4-hydroxy-3-methoxyphenyl)propionyl-CoA:vanillin lyase (acetyl-CoA-forming), EC 4.1.2.41
   4-Hydroxy-3-methoxyphenyl-beta-hydroxypropanoyl-CoA <=> Acetyl-CoA + 4-Hydroxy-3-methoxy-benzaldehyde  (system)
   Genes: PP_3358

18. (3S)-3-hydroxyacyl-CoA hydro-lyase, EC 4.2.1.17
   H2O + 5-Carboxy-2-pentenoyl-CoA <=> (3S)-3-Hydroxyadipyl-CoA  (system)
   Genes: PP_2136 or PP_3491 or PP_3284 or PP_4030 or PP_1412 or PP_3732

19. R09840, EC 3.1.2.-
   H2O + Phenylacetyl-CoA => CoA + Phenylacetic acid  (system)
   Genes: PP_3281

20. L-phenylalanine carboxy-lyase (phenylethylamine-forming), EC 4.1.1.28, 4.1.1.53
   L-Phenylalanine => CO2 + Phenethylamine  (system)
   Genes: PP_2552

21. Phenethylamine:oxygen oxidoreductase (deaminating), EC 1.4.3.4, 1.4.3.21
   H2O + Oxygen + Phenethylamine <=> Ammonia + Hydrogen peroxide + Phenylacetaldehyde  (system)
   Genes: PP_4983 or PP_4155

22. 4-hydroxy-2-oxopentanoate pyruvate-lyase (acetaldehyde-forming), EC 4.1.3.39
   Pyruvate + Acetaldehyde <=> 4-Hydroxy-2-oxopentanoate  (system)
   Genes: PP_1791

23. D-phenylalanine:quinone oxidoreductase (deaminating), EC 1.4.5.1
   H2O + D-Phenylalanine + Quinone => Ammonia + Phenylpyruvate + Hydroquinone (C15603)  (system)
   Genes: PP_5270 or PP_4434 or PP_3596 or PP_4311

24. N-Benzoylglycine amidohydrolase, EC 3.5.1.32
   H2O + Hippurate => Glycine + Benzoate  (system)
   Genes: PP_2704

25. L-Phenylalanine,tetrahydrobiopterin:oxygen oxidoreductase (4-hydroxylating), EC 1.14.16.1
   Oxygen + L-Phenylalanine + Tetrahydrobiopterin <=> H2O + L-Tyrosine + Dihydrobiopterin  (system)
   Genes: PP_4490

26. phenylpropanoate:NAD+ delta2-oxidoreductase, EC 1.3.1.31
   NAD+ + Phenylpropanoate <=> NADH + H+ + trans-Cinnamate  (system)
   Genes: PP_0310 or PP_2869 or PP_4753 or PP_2008

27. trans-cinnamate,NADH:oxygen oxidoreductase (2,3-hydroxylating), EC 1.14.12.19
   NADH + Oxygen + H+ + trans-Cinnamate <=> NAD+ + cis-3-(3-Carboxyethenyl)-3,5-cyclohexadiene-1,2-diol  (system)
   Genes: PP_3175

28. trans-feruloyl-CoA hydratase;, EC 4.2.1.101
   H2O + Feruloyl-CoA <=> 4-Hydroxy-3-methoxyphenyl-beta-hydroxypropanoyl-CoA  (system)
   Genes: PP_3358

29. 3-phenylpropanoate,NADH:oxygen oxidoreductase (2,3-hydroxylating), EC 1.14.12.19
   NADH + Oxygen + H+ + Phenylpropanoate <=> NAD+ + cis-3-(Carboxy-ethyl)-3,5-cyclo-hexadiene-1,2-diol  (system)
   Genes: PP_3175

Subsystem: Phenylalanine metabolism